Path2Models BMID000000140387: Biosynthesis of ansamycins
Organism: Sideroxydans lithotrophicus (strain ES-1)
1 reaction and 1 gene.
The model assigns no subsystems; reactions are grouped by the KEGG pathway of their KEGG reaction, so a group may be only a fragment of its pathway. Arrows are two-way because the pipeline did not curate directions.

1. sedoheptulose-7-phosphate:D-glyceraldehyde-3-phosphate glycolaldehydetransferase (MNXR60191_i), EC 2.2.1.-, 2.2.1.1
   sedoheptulose 7-phosphate(2-) + 1-deoxy-1-imino-D-erythrose 4-phosphate <=> 3-amino-3-deoxy-D-fructose 6-phosphate + D-ribose 5-phosphate  (intracellular)
   Genes: Slit_0014
   KEGG R06590